# Cardiolipin Biosynthesis CL(16:0/22:5(7Z,10Z,13Z,16Z,19Z)/18:0/16:0) (SMP0077603, PW078619)

Organism: Bos taurus
Category: Metabolite Pathway / Metabolic
Propagated by homology from SMP0027405

## Description
Cardiolipin (CL) is an important component of the inner mitochondrial membrane where it constitutes about 20% of the total lipid composition. It is essential for the optimal function of numerous enzymes that are involved in mitochondrial energy metabolism. (Wikipedia) Cardiolipin biosynthesis occurs mainly in the mitochondria, but there also exists an alternative synthesis route for CDP-diacylglycerol that takes place in the endoplasmic reticulum. This second route may supplement this pathway. All membrane-localized enzymes are coloured dark green in the image. First, dihydroxyacetone phosphate (or glycerone phosphate) from glycolysis is used by the cytosolic enzyme glycerol-3-phosphate dehydrogenase [NAD(+)] to synthesize sn-glycerol 3-phosphate. Second, the mitochondrial outer membrane enzyme glycerol-3-phosphate acyltransferase esterifies an acyl-group to the sn-1 position of sn-glycerol 3-phosphate to form 1-acyl-sn-glycerol 3-phosphate (lysophosphatidic acid or LPA). Third, the enzyme 1-acyl-sn-glycerol-3-phosphate acyltransferase converts LPA into phosphatidic acid (PA or 1,2-diacyl-sn-glycerol 3-phosphate) by esterifying an acyl-group to the sn-2 position of the glycerol backbone. PA is then transferred to the inner mitochondrial membrane to continue cardiolipin synthesis. Fourth, magnesium-dependent phosphatidate cytidylyltransferase catalyzes the conversion of PA into CDP-diacylglycerol. Fifth, CDP-diacylglycerol--glycerol-3-phosphate 3-phosphatidyltransferase synthesizes phosphatidylglycerophosphate (PGP). Sixth, phosphatidylglycerophosphatase and protein-tyrosine phosphatase dephosphorylates PGP to form phosphatidylglycerol (PG). Last, cardiolipin synthase catalyzes the synthesis of cardiolipin by transferring a phosphatidyl group from a second CDP-diacylglycerol to PG. It requires a divalent metal cation cofactor.

## Reactions
1. NADH + Dihydroxyacetone phosphate + Hydrogen Ion => NAD + Glycerol 3-phosphate; enzyme: Glycerol-3-phosphate dehydrogenase [NAD(+)], cytoplasmic (GPD1)
2. Palmityl-CoA + Glycerol 3-phosphate => Coenzyme A + LPA(16:0/0:0); enzyme: Dihydroxyacetone phosphate acyltransferase (GNPAT)
3. Clupanodonoyl-CoA + LPA(16:0/0:0) => Coenzyme A + PA(16:0/22:5(7Z,10Z,13Z,16Z,19Z)); enzyme: 1-acyl-sn-glycerol-3-phosphate acyltransferase delta (AGPAT4)
4. Transport: PA(16:0/22:5(7Z,10Z,13Z,16Z,19Z)) [Mitochondrial Outer Membrane] => PA(16:0/22:5(7Z,10Z,13Z,16Z,19Z)) [Mitochondrial Inner Membrane]
5. PA(16:0/22:5(7Z,10Z,13Z,16Z,19Z)) + Cytidine triphosphate => CDP-DG(16:0/22:5(7Z,10Z,13Z,16Z,19Z)) + Pyrophosphate; enzyme: Phosphatidate cytidylyltransferase 2 (CDS2); EC 2.7.7.41
6. CDP-DG(16:0/22:5(7Z,10Z,13Z,16Z,19Z)) + Glycerol 3-phosphate => Cytidine monophosphate + PGP(16:0/22:5(7Z,10Z,13Z,16Z,19Z)); enzyme: CDP-diacylglycerol--glycerol-3-phosphate 3-phosphatidyltransferase, mitochondrial (PGS1); EC 2.7.8.5
7. Water + PGP(16:0/22:5(7Z,10Z,13Z,16Z,19Z)) => PG(16:0/22:5(7Z,10Z,13Z,16Z,19Z)) + Phosphate; enzyme: Protein tyrosine phosphatase, mitochondrial 1 (PTPMT1)
8. PG(16:0/22:5(7Z,10Z,13Z,16Z,19Z)) + CDP-DG(18:0/16:0) => Cytidine monophosphate + CL(16:0/22:5(7Z,10Z,13Z,16Z,19Z)/18:0/16:0); enzyme: CRLS1 protein (CRLS1)

## Linked pathways
Glycolysis via Dihydroxyacetone phosphate

## Proteins
Glycerol-3-phosphate dehydrogenase [NAD(+)], cytoplasmic (GPD1, Q5EA88); Phosphatidate cytidylyltransferase 2 (CDS2, A0JNC1); Dihydroxyacetone phosphate acyltransferase (GNPAT, A4IF87); CDP-diacylglycerol--glycerol-3-phosphate 3-phosphatidyltransferase, mitochondrial (PGS1, Q2KJ28); CRLS1 protein (CRLS1, A5PJS7); Protein tyrosine phosphatase, mitochondrial 1 (PTPMT1, Q2NKZ7); 1-acyl-sn-glycerol-3-phosphate acyltransferase delta (AGPAT4, Q5E9R2)

## Metabolites
CDP-DG(16:0/22:5(7Z,10Z,13Z,16Z,19Z)); CDP-DG(18:0/16:0); CL(16:0/22:5(7Z,10Z,13Z,16Z,19Z)/18:0/16:0); Clupanodonoyl-CoA; Coenzyme A; Cytidine monophosphate; Cytidine triphosphate; Dihydroxyacetone phosphate; Glycerol 3-phosphate; Hydrogen Ion; LPA(16:0/0:0); NAD; NADH; PA(16:0/22:5(7Z,10Z,13Z,16Z,19Z)); PG(16:0/22:5(7Z,10Z,13Z,16Z,19Z)); PGP(16:0/22:5(7Z,10Z,13Z,16Z,19Z)); Palmityl-CoA; Phosphate; Pyrophosphate; Water

## References
PMID 22409430, PMID 16305752, PMID 19393038